protein S-nitrosylation and denitrosylation in an organism or community that the file does not name
Subsystem of AC (cumbof/muODE), a genome-scale metabolic model of an organism or community that the file does not name. It holds 3 reactions and 1 gene.

1. S-(hydroxymethyl)glutathione dehydrogenase (rxn04792_c0), EC 1.1.1.284
   NAD + S-(Hydroxymethyl)glutathione -> H+ + NADH + S-Formylglutathione  (cytosol)
   Genes: CP102254_1_777
   KEGG R06983; MetaNetX MNXR99237

2. NAD-linked formaldehyde dehydrogenase (rxn09567_c0), EC 1.1.1.284
   NAD + GSH + Formaldehyde <-> H+ + NADH + S-Formylglutathione  (cytosol)
   Genes: CP102254_1_777

3. S-(hydroxymethyl)glutathione:NADP+ oxidoreductase (rxn04938_c0), EC 1.1.1.284
   NADP + S-(Hydroxymethyl)glutathione -> H+ + NADPH + S-Formylglutathione  (cytosol)
   Genes: CP102254_1_777
   KEGG R07140; MetaNetX MNXR110840